One subsystem of AGORA2 Staphylococcus aureus A6224, a genome-scale metabolic model of Staphylococcus aureus A6224, version 2.01: 12 reactions and 9 genes.

- 5-amino-1-(5-phospho-D-ribosyl)imidazole + H2O → 4-Amino-5-hydroxymethyl-2-methylpyrimidine + glycolaldehyde + 0.5 O2 + phosphate in the cytosol. 4-amino-5-hydroxymethyl-2-methylpyrimidine synthetase, no gene assigned.
- 4-Amino-5-hydroxymethyl-2-methylpyrimidine + ATP → 4-Amino-2-methyl-5-phosphomethylpyrimidine + ADP + H+ in the cytosol. hydroxymethylpyrimidine kinase (ATP) (EC 2.7.1.49), encoded by SAHG_RS16925.
- 4-Amino-2-methyl-5-phosphomethylpyrimidine + ATP → 2-Methyl-4-amino-5-hydroxymethylpyrimidine diphosphate + ADP in the cytosol. phosphomethylpyrimidine kinase (EC 2.7.4.7), encoded by 553568.3.2487_18.peg.
- 2-Methyl-4-amino-5-hydroxymethylpyrimidine diphosphate + 4-Methyl-5-(2-phosphoethyl)-thiazole + H+ → Diphosphate + Thiamin monophosphate in the cytosol. thiamine-phosphate diphosphorylase (EC 2.5.1.3), encoded by SAHG_RS16935.
- H2O + Thiamin monophosphate → phosphate + Thiamin in the cytosol. Thiamin Phosphatase (EC 3.1.3.1, 3.1.3.100, 3.1.3.2), no gene assigned.
- ATP + Thiamin → AMP + H+ + Thiamine diphosphate in the cytosol. Thiamin Pyrophosphokinase (Ec 2.7.6.2), encoded by SAHG_RS13520.
- H2O + Thiamin → 4-Amino-5-hydroxymethyl-2-methylpyrimidine + 4-Methyl-5-(2-hydroxyethyl)-thiazole + H+ in the cytosol. thiaminase (EC 3.5.99.2), encoded by SAHG_RS16920.
- 4-Methyl-5-(2-hydroxyethyl)-thiazole + ATP → 4-Methyl-5-(2-phosphoethyl)-thiazole + ADP + H+ in the cytosol. hydroxyethylthiazole kinase (EC 2.7.1.50), encoded by SAHG_RS16930.
- 2-Methyl-4-amino-5-hydroxymethylpyrimidine diphosphate + 4-Methyl-5-[2-(phosphonooxy)ethyl]-1,3-thiazole-2-carboxylate + 2 H+ ⇌ CO2 + Diphosphate + Thiamin monophosphate in the cytosol. Thiamine-phosphate diphosphorylase, encoded by 553568.3.2489_5.peg.
- 5-amino-1-(5-phospho-D-ribosyl)imidazole + H2O + NAD+ → 4-Amino-2-methyl-5-phosphomethylpyrimidine + 2 Formate + 3 H+ + NADH in the cytosol. 4-amino-2-methyl-5-phosphomethylpyrimidine synthetase, no gene assigned.
- Adenylyl-[ThiS protein] + S-sulfanylcysteine-[IscS protein] + NADPH ⇌ AMP + HS-[IscS protein] + NADP+ + Thiocarboxy-[ThiS protein] in the cytosol. tRNA uracil 4-sulfurtransferase, encoded by 553568.3.686_21.peg.
- ATP + L-cysteine + 1-deoxy-D-xylulose 5-phosphate + L-tyrosine → 4-Hydroxy-benzyl alcohol + 4-Methyl-5-(2-phosphoethyl)-thiazole + L-alanine + AMP + CO2 + H2O + H+ + Diphosphate in the cytosol. thiazole phosphate synthesis, encoded by unknown genes and SAHG_RS10310 and unknown gene.

Genes: SAHG_RS16930, SAHG_RS16925, 553568.3.2487_18.peg, 553568.3.686_21.peg, SAHG_RS10310, SAHG_RS13520, SAHG_RS16920, SAHG_RS16935, 553568.3.2489_5.peg

Subsystem: Thiamine metabolism